v4.1.2 (JBiaggi/GECKO): Model specific
Organism: Yarrowia lipolytica
20 reactions.

reaction | equation | compartment | EC | gene rule | PMID
Amino acid composition | 0.0787012 prot_standard + 0.388 L-alanine + 0.229 L-arginine + 0.259 L-asparagine + 0.259 L-aspartate + 0.047 L-cysteine + 0.316 L-glutamate + 0.316 L-glutamine + 0.283 L-glycine + 0.148 L-histidine + 0.21 L-isoleucine + 0.421 L-leucine + 0.334 L-lysine + 0.148 L-methionine + 0.229 L-phenylalanine + 0.225 L-proline + 0.269 L-serine + 0.292 L-threonine + 0.047 L-tryptophan + 0.148 L-tyrosine + 0.292 L-valine => protein | cytoplasm | - | - | -
Biomass production | protein + lipids + 0.787012 prot_standard + 0.4415 (1-3)-beta-D-glucan + 0.0757 AMP + 86.7881 ATP + 0.4068 chitin + 0.0578 CMP + 0.0383 dAMP + 0.0377 dCMP + 0.0377 dGMP + 0.0383 dTMP + 0.093 GMP + 0.1104 mannan + 0.0032 trehalose + 0.0623 UMP => 86.7881 ADP + biomass + 86.7881 phosphate | cytoplasm | - | - | -
Non-growth associated maintenance (NGAM) | 0.787012 prot_standard + ATP => ADP + phosphate | cytoplasm | - | - | -
Lipids pool | 12.51 triglyceride [lipid particle] + 3.152 fatty acid [lipid particle] + 3.6 1-phosphatidyl-1D-myo-inositol [endoplasmic reticulum membrane] + 0.842 cardiolipin [mitochondrial membrane] + 10.101 phosphatidylethanolamine [lipid particle] + 14.24 phosphatidylcholine [lipid particle] + 3.399 phosphatidate [lipid particle] + 0.787012 prot_standard [cytoplasm] + 21.176 ergosterol [cytoplasm] + 0.1 ergosteryl palmitoleate [lipid particle] + 0.305 ergosteryl oleate [lipid particle] + 1.967 phosphatidyl-L-serine [endoplasmic reticulum membrane] => 1000 lipids [cytoplasm] | several | - | - | -
Acyl-CoAs pool | 0.199 linoleoyl-CoA [endoplasmic reticulum membrane] + 0.787012 prot_standard [cytoplasm] + 0.003 lauroyl-CoA [endoplasmic reticulum membrane] + 0.002 myristoyl-CoA [endoplasmic reticulum membrane] + 0.19 palmitoyl-CoA [endoplasmic reticulum membrane] + 0.042 stearoyl-CoA [endoplasmic reticulum membrane] + 0.515 oleoyl-CoA [endoplasmic reticulum membrane] => 0.951 acyl-CoA [endoplasmic reticulum membrane] | several | - | - | -
Acyl-CoAs pool (reversible) | 0.951 acyl-CoA [endoplasmic reticulum membrane] + 0.787012 prot_standard [cytoplasm] => 0.199 linoleoyl-CoA [endoplasmic reticulum membrane] + 0.003 lauroyl-CoA [endoplasmic reticulum membrane] + 0.002 myristoyl-CoA [endoplasmic reticulum membrane] + 0.19 palmitoyl-CoA [endoplasmic reticulum membrane] + 0.042 stearoyl-CoA [endoplasmic reticulum membrane] + 0.515 oleoyl-CoA [endoplasmic reticulum membrane] | several | - | - | -
Acyl-CoAs pool | 0.199 linoleoyl-CoA [lipid particle] + 0.787012 prot_standard [cytoplasm] + 0.003 lauroyl-CoA [lipid particle] + 0.002 myristoyl-CoA [lipid particle] + 0.19 palmitoyl-CoA [lipid particle] + 0.042 stearoyl-CoA [lipid particle] + 0.515 oleoyl-CoA [lipid particle] => 0.951 acyl-CoA [lipid particle] | several | - | - | -
Acyl-CoAs pool (reversible) | 0.951 acyl-CoA [lipid particle] + 0.787012 prot_standard [cytoplasm] => 0.199 linoleoyl-CoA [lipid particle] + 0.003 lauroyl-CoA [lipid particle] + 0.002 myristoyl-CoA [lipid particle] + 0.19 palmitoyl-CoA [lipid particle] + 0.042 stearoyl-CoA [lipid particle] + 0.515 oleoyl-CoA [lipid particle] | several | - | - | -
Acyl-CoAs pool | 0.003 lauroyl-CoA [mitochondrial membrane] + 0.002 myristoyl-CoA [mitochondrial membrane] + 0.19 palmitoyl-CoA [mitochondrial membrane] + 0.042 stearoyl-CoA [mitochondrial membrane] + 0.199 linoleoyl-CoA [mitochondrial membrane] + 0.787012 prot_standard [cytoplasm] + 0.515 oleoyl-CoA [mitochondrial membrane] => 0.951 acyl-CoA [mitochondrial membrane] | several | - | - | -
Acyl-CoAs pool (reversible) | 0.951 acyl-CoA [mitochondrial membrane] + 0.787012 prot_standard [cytoplasm] => 0.003 lauroyl-CoA [mitochondrial membrane] + 0.002 myristoyl-CoA [mitochondrial membrane] + 0.19 palmitoyl-CoA [mitochondrial membrane] + 0.042 stearoyl-CoA [mitochondrial membrane] + 0.199 linoleoyl-CoA [mitochondrial membrane] + 0.515 oleoyl-CoA [mitochondrial membrane] | several | - | - | -
Fatty acids pool | 0.199 linoleate [endoplasmic reticulum membrane] + 0.787012 prot_standard [cytoplasm] + 0.003 laurate [endoplasmic reticulum membrane] + 0.002 myristate [endoplasmic reticulum membrane] + 0.19 palmitate [endoplasmic reticulum membrane] + 0.042 stearate [endoplasmic reticulum membrane] + 0.515 oleate [endoplasmic reticulum membrane] => 0.951 fatty acid [endoplasmic reticulum membrane] | several | - | - | -
Fatty acids pool (reversible) | 0.951 fatty acid [endoplasmic reticulum membrane] + 0.787012 prot_standard [cytoplasm] => 0.199 linoleate [endoplasmic reticulum membrane] + 0.003 laurate [endoplasmic reticulum membrane] + 0.002 myristate [endoplasmic reticulum membrane] + 0.19 palmitate [endoplasmic reticulum membrane] + 0.042 stearate [endoplasmic reticulum membrane] + 0.515 oleate [endoplasmic reticulum membrane] | several | - | - | -
Fatty acids pool | 0.003 laurate [cell envelope] + 0.002 myristate [cell envelope] + 0.199 linoleate [cell envelope] + 0.787012 prot_standard [cytoplasm] + 0.515 oleate [cell envelope] + 0.19 palmitate [cell envelope] + 0.042 stearate [cell envelope] => 0.951 fatty acid [cell envelope] | several | - | - | -
Fatty acids pool (reversible) | 0.951 fatty acid [cell envelope] + 0.787012 prot_standard [cytoplasm] => 0.003 laurate [cell envelope] + 0.002 myristate [cell envelope] + 0.199 linoleate [cell envelope] + 0.515 oleate [cell envelope] + 0.19 palmitate [cell envelope] + 0.042 stearate [cell envelope] | several | - | - | -
Fatty acids pool | 0.199 linoleate [lipid particle] + 0.787012 prot_standard [cytoplasm] + 0.003 laurate [lipid particle] + 0.002 myristate [lipid particle] + 0.19 palmitate [lipid particle] + 0.042 stearate [lipid particle] + 0.515 oleate [lipid particle] => 0.951 fatty acid [lipid particle] | several | - | - | -
Fatty acids pool (reversible) | 0.951 fatty acid [lipid particle] + 0.787012 prot_standard [cytoplasm] => 0.199 linoleate [lipid particle] + 0.003 laurate [lipid particle] + 0.002 myristate [lipid particle] + 0.19 palmitate [lipid particle] + 0.042 stearate [lipid particle] + 0.515 oleate [lipid particle] | several | - | - | -
Fatty acids pool | 0.003 laurate [mitochondrion] + 0.002 myristate [mitochondrion] + 0.19 palmitate [mitochondrion] + 0.042 stearate [mitochondrion] + 0.515 oleate [mitochondrion] + 0.199 linoleate [mitochondrion] + 0.787012 prot_standard [cytoplasm] => 0.951 fatty acid [mitochondrion] | several | - | - | -
Fatty acids pool (reversible) | 0.951 fatty acid [mitochondrion] + 0.787012 prot_standard [cytoplasm] => 0.003 laurate [mitochondrion] + 0.002 myristate [mitochondrion] + 0.19 palmitate [mitochondrion] + 0.042 stearate [mitochondrion] + 0.515 oleate [mitochondrion] + 0.199 linoleate [mitochondrion] | several | - | - | -
Fatty acids pool | 0.003 laurate [mitochondrial membrane] + 0.002 myristate [mitochondrial membrane] + 0.515 oleate [mitochondrial membrane] + 0.199 linoleate [mitochondrial membrane] + 0.787012 prot_standard [cytoplasm] + 0.19 palmitate [mitochondrial membrane] + 0.042 stearate [mitochondrial membrane] => 0.951 fatty acid [mitochondrial membrane] | several | - | - | -
Fatty acids pool (reversible) | 0.951 fatty acid [mitochondrial membrane] + 0.787012 prot_standard [cytoplasm] => 0.003 laurate [mitochondrial membrane] + 0.002 myristate [mitochondrial membrane] + 0.515 oleate [mitochondrial membrane] + 0.199 linoleate [mitochondrial membrane] + 0.19 palmitate [mitochondrial membrane] + 0.042 stearate [mitochondrial membrane] | several | - | - | -